Cardiolipin Biosynthesis CL(18:4(6Z,9Z,12Z,15Z)/18:0/18:4(6Z,9Z,12Z,15Z)/20:3(11Z,14Z,17Z)) (SMP0660110)

Organism: Rattus norvegicus
Category: Metabolite Pathway / Metabolic

Summary
Cardiolipin (CL) is an important component of the inner mitochondrial membrane where it constitutes about 20% of the total lipid composition. It is essential for the optimal function of numerous enzymes that are involved in mitochondrial energy metabolism (Wikipedia). Cardiolipin biosynthesis occurs mainly in the mitochondria, but there also exists an alternative synthesis route for CDP-diacylglycerol that takes place in the endoplasmic reticulum. This second route may supplement this pathway. All membrane-localized enzymes are coloured dark green in the image. First, dihydroxyacetone phosphate (or glycerone phosphate) from glycolysis is used by the cytosolic enzyme glycerol-3-phosphate dehydrogenase [NAD(+)] to synthesize sn-glycerol 3-phosphate. Second, the mitochondrial outer membrane enzyme glycerol-3-phosphate acyltransferase esterifies an acyl-group to the sn-1 position of sn-glycerol 3-phosphate to form 1-acyl-sn-glycerol 3-phosphate (lysophosphatidic acid or LPA). Third, the enzyme 1-acyl-sn-glycerol-3-phosphate acyltransferase converts LPA into phosphatidic acid (PA or 1,2-diacyl-sn-glycerol 3-phosphate) by esterifying an acyl-group to the sn-2 position of the glycerol backbone. PA is then transferred to the inner mitochondrial membrane to continue cardiolipin synthesis. Fourth, magnesium-dependent phosphatidate cytidylyltransferase catalyzes the conversion of PA into CDP-diacylglycerol. Fifth, CDP-diacylglycerol--glycerol-3-phosphate 3-phosphatidyltransferase synthesizes phosphatidylglycerophosphate (PGP). Sixth, phosphatidylglycerophosphatase and protein-tyrosine phosphatase dephosphorylates PGP to form phosphatidylglycerol (PG). Last, cardiolipin synthase catalyzes the synthesis of cardiolipin by transferring a phosphatidyl group from a second CDP-diacylglycerol to PG. It requires a divalent metal cation cofactor.

References
PMID 15057822, PMID 22673903, PMID 15489334, PMID 15632090